superpathway of chorismate metabolism in Parageobacillus toebii
Subsystem of Parageobacillus_toebii_MAG_03__testmultiplegenomes_RAST_fbamodel_SEED_model (TheMEMOLab/SalmonMicrobialGenomeAtlas_SMGA), a genome-scale metabolic model of Parageobacillus toebii. It holds 3 reactions and 3 genes.
The model file names no subsystems; reactions are grouped by the subsystem or pathway that their identifiers have in BiGG, VMH, KEGG or MetaCyc, so a group may be only a fragment of its pathway.

1. 1,4-dihydroxy-2-naphthoate octaprenyltransferase, EC 2.5.1.74
   1-4-Dihydroxy-2-naphthoate + Farnesylfarnesylgeraniol => CO2 + PPi + 2-Demethylmenaquinol 8  (cytosol_0)
   Genes: Parageobacillus_toebii_MAG_03__testmultiplegenomes.RAST.CDS.2514

2. S-adenosylmethione:2-demthylmenaquinole methyltransferase (menaquinone 8), EC 2.1.1.163
   S-Adenosyl-L-methionine + 2-Demethylmenaquinol 8 <=> S-Adenosyl-homocysteine + H+ + Menaquinol 8  (cytosol_0)
   Genes: Parageobacillus_toebii_MAG_03__testmultiplegenomes.RAST.CDS.786

3. GTP 7,8-8,9-dihydrolase, EC 3.5.4.16
   H2O + GTP => Formate + H+ + 7,8-Dihydroneopterin 3'-triphosphate  (cytosol_0)
   Genes: Parageobacillus_toebii_MAG_03__testmultiplegenomes.RAST.CDS.789

Genes: Parageobacillus_toebii_MAG_03__testmultiplegenomes.RAST.CDS.2514, Parageobacillus_toebii_MAG_03__testmultiplegenomes.RAST.CDS.789, Parageobacillus_toebii_MAG_03__testmultiplegenomes.RAST.CDS.786